Secondary transporters in an organism or community that the file does not name
Subsystem of SRR9205638.asm1 (Gibbons-Lab/2021_microbiome_course_data), a genome-scale metabolic model of an organism or community that the file does not name. It holds 3 reactions and 3 genes.
The model file names no subsystems; reactions are grouped by the subsystem or pathway that their identifiers have in BiGG, VMH, KEGG or MetaCyc, so a group may be only a fragment of its pathway.

reaction | equation | compartment | EC | gene rule | PMID
CAt6 | Calcium [cytosol] + Sodium [extracellular space] <-> Calcium [extracellular space] + Sodium [cytosol] | several | - | k141_2_25 | -
GALt2_3 | Beta D-Galactose [extracellular space] + H+ [extracellular space] -> Beta D-Galactose [cytosol] + H+ [cytosol] | several | - | - | -
NAt6 | H+ [extracellular space] + Sodium [extracellular space] -> H+ [cytosol] + Sodium [cytosol] | several | - | k141_38_14 or k141_49_59 | -